# beta-Alanine metabolism - Staphylococcus aureus subsp. aureus ST228/16035 (MRSA)
KEGG pathway sauq00410
Organism: Staphylococcus aureus subsp. aureus ST228/16035 (MRSA) (Prokaryotes > Bacteria > Bacilli > Staphylococcus)
Derived from the reference map by orthology, which does not show that the pathway is active here.
Only part of this genome's gene assignments is listed here.
Class: Metabolism > Metabolism of other amino acids

## Reactions
* beta-Alanine <=> 3-Oxopropanoate. beta-Alanine + 2-Oxoglutarate <=> 3-Oxopropanoate + L-Glutamate (R00908, EC 2.6.1.19). Catalysed by 4-aminobutyrate aminotransferase: SAI4T8_1019460.
* beta-Alanine => Pantothenate. ATP + (R)-Pantoate + beta-Alanine <=> AMP + Diphosphate + Pantothenate (R02473, EC 6.3.2.1). Catalysed by pantoate--beta-alanine ligase: panC (SAI4T8_1019400).
* 3-Aminopropanal => beta-Alanine. 3-Aminopropanal + NAD+ + H2O <=> beta-Alanine + NADH + H+ (R00904, EC 1.2.1.3). Catalysed by aldehyde dehydrogenase (NAD+): SAI4T8_1001200, aldA (SAI4T8_1015640).
* 4-Aminobutyraldehyde => 4-Aminobutanoate. 4-Aminobutyraldehyde + NAD+ + H2O <=> 4-Aminobutanoate + NADH + H+ (R02549, EC 1.2.1.3). Catalysed by aldehyde dehydrogenase (NAD+): SAI4T8_1001200, aldA.
